# Cardiolipin Biosynthesis CL(15:0/20:0/20:0/i-22:0) (SMP0662656)

Organism: Rattus norvegicus
Category: Metabolite Pathway / Metabolic
Propagated by homology from SMP0222141

## Description
Cardiolipin (CL) is an important component of the inner mitochondrial membrane where it constitutes about 20% of the total lipid composition. It is essential for the optimal function of numerous enzymes that are involved in mitochondrial energy metabolism (Wikipedia). Cardiolipin biosynthesis occurs mainly in the mitochondria, but there also exists an alternative synthesis route for CDP-diacylglycerol that takes place in the endoplasmic reticulum. This second route may supplement this pathway. All membrane-localized enzymes are coloured dark green in the image. First, dihydroxyacetone phosphate (or glycerone phosphate) from glycolysis is used by the cytosolic enzyme glycerol-3-phosphate dehydrogenase [NAD(+)] to synthesize sn-glycerol 3-phosphate. Second, the mitochondrial outer membrane enzyme glycerol-3-phosphate acyltransferase esterifies an acyl-group to the sn-1 position of sn-glycerol 3-phosphate to form 1-acyl-sn-glycerol 3-phosphate (lysophosphatidic acid or LPA). Third, the enzyme 1-acyl-sn-glycerol-3-phosphate acyltransferase converts LPA into phosphatidic acid (PA or 1,2-diacyl-sn-glycerol 3-phosphate) by esterifying an acyl-group to the sn-2 position of the glycerol backbone. PA is then transferred to the inner mitochondrial membrane to continue cardiolipin synthesis. Fourth, magnesium-dependent phosphatidate cytidylyltransferase catalyzes the conversion of PA into CDP-diacylglycerol. Fifth, CDP-diacylglycerol--glycerol-3-phosphate 3-phosphatidyltransferase synthesizes phosphatidylglycerophosphate (PGP). Sixth, phosphatidylglycerophosphatase and protein-tyrosine phosphatase dephosphorylates PGP to form phosphatidylglycerol (PG). Last, cardiolipin synthase catalyzes the synthesis of cardiolipin by transferring a phosphatidyl group from a second CDP-diacylglycerol to PG. It requires a divalent metal cation cofactor.

## References
PMID 15057822, PMID 22673903, PMID 15489334, PMID 15632090